Glycine, serine, alanine, and threonine metabolism in an organism or community that the file does not name
Subsystem of panAcidaminococcus (opencobra/cobratoolbox), a genome-scale metabolic model of an organism or community that the file does not name. It holds 19 reactions and 18 genes.

1. L-2-amino-3-oxobutanoate decarboxylation (spontaneous), EC 1.1.1.381
   L-2-amino-3-oxobutanoic acid + proton → ammonioacetone + Carbon dioxide  (cytosol)

2. aspartate kinase, irreversible
   L-aspartate + ATP → 4-Phospho-L-aspartate + ADP  (cytosol)
   Genes: 591001.3.peg.1167

3. aspartate-semialdehyde dehydrogenase, EC 1.2.1.11
   L-Aspartate 4-semialdehyde + Nicotinamide adenine dinucleotide phosphate + hydrogenphosphate ⇌ 4-Phospho-L-aspartate + proton + Nicotinamide adenine dinucleotide phosphate - reduced  (cytosol)
   Genes: 591001.3.peg.1168

4. choline dehydrogenase, EC 1.1.1, 1.1.1.1
   Choline + Nicotinamide adenine dinucleotide → betaine aldehyde + proton + Nicotinamide adenine dinucleotide - reduced  (cytosol)
   Genes: g.2555.peg.1706

5. glycine cleavage complex, EC 2.1.2.10
   S-Aminomethyldihydrolipoylprotein + 5,6,7,8-Tetrahydrofolate → Dihydrolipolprotein + 5,10-Methylenetetrahydrofolate + Ammonium  (cytosol)
   Genes: g.2555.peg.560

6. glycine-cleavage complex, EC 1.8.1.4
   Dihydrolipolprotein + Nicotinamide adenine dinucleotide → proton + Lipoylprotein + Nicotinamide adenine dinucleotide - reduced  (cytosol)
   Genes: 568816.8.peg.2148

7. Glycine Hydroxymethyltransferase, Reversible, EC 2.1.2.1
   L-serine + 5,6,7,8-Tetrahydrofolate ⇌ Glycine + Water + 5,10-Methylenetetrahydrofolate  (cytosol)
   Genes: 591001.3.peg.452

8. 5-aminolevulinate synthase
   Glycine + proton + Succinyl-CoA → 5-Amino-4-oxopentanoate + Carbon dioxide + Coenzyme A  (cytosol)

9. Hydroxypyruvate reductase (L-serine)
   proton + 3-hydroxypyruvate + Nicotinamide adenine dinucleotide - reduced + Ammonium → Water + Nicotinamide adenine dinucleotide + L-serine  (cytosol)

10. homoserine dehydrogenase (NADH)
   L-homoserine + Nicotinamide adenine dinucleotide ⇌ L-Aspartate 4-semialdehyde + proton + Nicotinamide adenine dinucleotide - reduced  (cytosol)
   Genes: 591001.3.peg.1206

11. homoserine dehydrogenase (NADPH), EC 1.1.1.3
   L-homoserine + Nicotinamide adenine dinucleotide phosphate ⇌ L-Aspartate 4-semialdehyde + proton + Nicotinamide adenine dinucleotide phosphate - reduced  (cytosol)
   Genes: 591001.3.peg.1206

12. homoserine kinase, EC 2.7.1.39
   ATP + L-homoserine → ADP + proton + O-phosphonato-L-homoserine(2-)  (cytosol)
   Genes: 591001.3.peg.1205

13. Threonine Synthase, EC 4.2.3.1
   Water + O-phosphonato-L-homoserine(2-) → hydrogenphosphate + L-threonine  (cytosol)
   Genes: 591001.3.peg.1516

14. Threonine aldolase
   L-threonine → Acetaldehyde + Glycine  (cytosol)
   Genes: 591001.3.peg.702

15. L-Threonine Deaminase, EC 4.3.1.19
   L-threonine → 2-Oxobutanoate + Ammonium  (cytosol)
   Genes: 591001.3.peg.1427

16. 3-Phospho-D-glycerateNAD+ 2-oxidoreductase
   3-Phospho-D-glycerate + Nicotinamide adenine dinucleotide ⇌ 3-phosphonatooxypyruvate(3-) + proton + Nicotinamide adenine dinucleotide - reduced  (cytosol)
   Genes: 591001.3.peg.1503 or 591001.3.peg.2025 or 591001.3.peg.2030 or 591001.3.peg.71 or 591001.3.peg.76

17. Phosphoserine Transaminase, EC 2.6.1.52
   3-phosphonatooxypyruvate(3-) + L-glutamate → 2-Oxoglutarate + O-Phospho-L-serine  (cytosol)
   Genes: 591001.3.peg.236

18. Phosphoserine Phosphatase (L-Serine), EC 3.1.3.3
   Water + O-Phospho-L-serine → hydrogenphosphate + L-serine  (cytosol)

19. sarcosine oxidase, EC 1.5.3.1
   Water + O2 + Sarcosine → formaldehyde + Glycine + Hydrogen peroxide  (cytosol)
   Genes: 568816.8.peg.2090